Steroid biosynthesis in Borrelia duttonii Ly
Subsystem of 412419.20 (emmamglass/PATHGENN), a genome-scale metabolic model of Borrelia duttonii Ly. It holds 4 reactions and 1 gene.
The model file names no subsystems; reactions are grouped by the subsystem or pathway that their identifiers have in BiGG, VMH, KEGG or MetaCyc, so a group may be only a fragment of its pathway.
Identifiers like hhy:Halhy_6584 are KEGG genes, often of other species, which seem to stand in for this genome's matching genes.

- Episterol + NADP <-> 5-Dehydroepisterol + NADPH + H+ in the cytosol. 5alpha-cholest-7-en-3beta-ol, NAD(P)H:oxygen 5-oxidoreductase (EC 1.14.21.6), encoded by hhy:Halhy_6584.
- Episterol <-> 2 H+ + 5-Dehydroepisterol in the cytosol. R07491 (EC 1.14.21.6, 1.3.3.-), encoded by hhy:Halhy_6584.
- delta7-Avenasterol <-> 5-Dehydroavenasterol + 2 H+ in the cytosol. rxn07317 (EC 1.14.21.6), encoded by hhy:Halhy_6584.
- O2 + Lathosterol + NADPH + H+ -> Provitamin D3 + 2 H2O + NADP in the cytosol. Delta7-Sterol-C5(6)-Desaturase (EC 1.14.21.6), encoded by hhy:Halhy_6584.